Gut microbiome atlas model msp_0884: Vitamin B6 metabolism
Organism: Veillonella atypica (metagenomic species pangenome msp_0884)
4 reactions.
The model file names no subsystems; reactions are grouped by the subsystem or pathway that their identifiers have in BiGG, VMH, KEGG or MetaCyc, so a group may be only a fragment of its pathway.

1. ATP:pyridoxal 5'-phosphotransferase (rxn00124), EC 2.7.1.35
   ATP + Pyridoxal → ADP + Pyridoxal phosphate  (cytosol)

2. ATP:pyridoxal 5'-phosphotransferase (rxn01396), EC 2.7.1.35
   ATP + Pyridoxol → ADP + Pyridoxine phosphate  (cytosol)

3. ATP:pyridoxal 5'-phosphotransferase (rxn01807), EC 2.7.1.35
   ATP + PM → ADP + Pyridoxamine phosphate  (cytosol)

4. O-Phospho-4-hydroxy-L-threonine phospho-lyase (adding water) (rxn03446), EC 4.2.3.1
   H2O + 4-(Phosphonooxy)-threonine → Phosphate + H+ + 4-Hydroxy-L-threonine  (cytosol)